# Starch and sucrose metabolism - Brevundimonas sp. M20
KEGG pathway breu00500
Organism: Brevundimonas sp. M20 (Prokaryotes > Bacteria > Alphaproteobacteria > Brevundimonas)
Derived from the reference map by orthology, which does not show that the pathway is active here.
Only part of this genome's gene assignments is listed here.
Class: Metabolism > Carbohydrate metabolism

Reactions
  D-Glucose 1-phosphate => UDP-glucose. UTP + D-Glucose 1-phosphate <=> Diphosphate + UDP-glucose (R00289, EC 2.7.7.9). Catalysed by UTP--glucose-1-phosphate uridylyltransferase: galU (FKQ52_01865).
  D-Glucose => D-Glucose 6-phosphate. ATP + D-Glucose <=> ADP + D-Glucose 6-phosphate (R00299, EC 2.7.1.2). Catalysed by glucokinase: glk (FKQ52_02680).
  UDP-glucose + D-Glucose 6-phosphate => alpha,alpha'-Trehalose 6-phosphate. UDP-glucose + alpha-D-Glucose 6-phosphate <=> UDP + alpha,alpha'-Trehalose 6-phosphate (R02737, EC 2.4.1.15). Catalysed by trehalose 6-phosphate synthase: otsA (FKQ52_14430).
  alpha,alpha'-Trehalose 6-phosphate => alpha,alpha-Trehalose. alpha,alpha'-Trehalose 6-phosphate + H2O <=> alpha,alpha-Trehalose + Orthophosphate (R02778, EC 3.1.3.12). Catalysed by trehalose 6-phosphate phosphatase: otsB (FKQ52_14440).
  Cellulose => Cellodextrin. Cellulose + H2O <=> Cellulose + Cellodextrin (R11307, EC 3.2.1.4). Catalysed by endoglucanase: FKQ52_09255.
  Cellodextrin <=> Cellobiose (R11308, EC 3.2.1.4). Catalysed by endoglucanase: FKQ52_09255.
